One subsystem of temp_beforeGIMME (diCenzo-Lab/011_2023_Soybean_FBA), a genome-scale metabolic model of an organism or community that the file does not name: 7 reactions and 19 genes.
The model file names no subsystems; reactions are grouped by the subsystem or pathway that their identifiers have in BiGG, VMH, KEGG or MetaCyc, so a group may be only a fragment of its pathway.

1. Bacteroid_ASAH
   Bacteroid_aspsa + Bacteroid_pyr -> Bacteroid_4hthdp + Bacteroid_h2o  (cytosol)
   Genes: Bacteroid_bll4423 and Bacteroid_bll5072 and Bacteroid_bll5331 and Bacteroid_bll7272 and Bacteroid_bll7953 and Bacteroid_bll7969 and Bacteroid_blr3302 and Bacteroid_blr3307 and Bacteroid_blr3312 and Bacteroid_blr3884 and Bacteroid_blr6784 and Bacteroid_blr7382

2. Bacteroid_DHDPRy
   Bacteroid_4hthdp + Bacteroid_h + Bacteroid_nadph -> Bacteroid_h2o + Bacteroid_nadp + Bacteroid_thdp  (cytosol)
   Genes: Bacteroid_blr0685

3. Bacteroid_SDPDS
   Bacteroid_h2o + Bacteroid_sl26da -> Bacteroid_26dap_LL + Bacteroid_succ  (cytosol)
   Genes: Bacteroid_blr8106

4. Bacteroid_DAPE
   Bacteroid_26dap_LL <-> Bacteroid_26dap__M  (cytosol)
   Genes: Bacteroid_bll0477

5. Bacteroid_DAPDC
   Bacteroid_26dap__M + Bacteroid_h -> Bacteroid_co2 + Bacteroid_lys__L  (cytosol)
   Genes: Bacteroid_blr1383

6. Bacteroid_THDPS
   Bacteroid_h2o + Bacteroid_succoa + Bacteroid_thdp -> Bacteroid_coa + Bacteroid_sl2a6o  (cytosol)
   Genes: Bacteroid_blr8104

7. Bacteroid_SDPTA
   Bacteroid_akg + Bacteroid_sl26da <-> Bacteroid_glu__L + Bacteroid_sl2a6o  (cytosol)
   Genes: Bacteroid_blr1098 or Bacteroid_blr4582

Genes: Bacteroid_bll4423, Bacteroid_bll5072, Bacteroid_bll5331, Bacteroid_bll7272, Bacteroid_bll7953, Bacteroid_bll7969, Bacteroid_blr3302, Bacteroid_blr3307, Bacteroid_blr3312, Bacteroid_blr3884, Bacteroid_blr6784, Bacteroid_blr7382, Bacteroid_blr1383, Bacteroid_bll0477, Bacteroid_blr0685, Bacteroid_blr8106, Bacteroid_blr1098, Bacteroid_blr4582, Bacteroid_blr8104

Subsystem: bja00300